Phenylalanine, tyrosine and tryptophan biosynthesis in Salmonella enterica subsp. arizonae serovar 62:z4,z23:- str. RSK2980
Subsystem of Path2Models BMID000000141069, a genome-scale metabolic model of Salmonella enterica subsp. arizonae serovar 62:z4,z23:- str. RSK2980. It holds 34 reactions and 44 genes.
The model assigns no subsystems; reactions are grouped by the KEGG pathway of their KEGG reaction, so a group may be only a fragment of its pathway. Arrows are two-way because the pipeline did not curate directions.

reaction | equation | compartment | EC | gene rule | PMID
MNXR32524_i: L-tyrosine:2-oxoglutarate aminotransferase | 2-oxoglutarate + L-tyrosine zwitterion ⇌ 3-(4-hydroxyphenyl)pyruvate + L-glutamate | intracellular | 2.6.1.1, 2.6.1.5, 2.6.1.57, 2.6.1.9 | SARI_01962 or SARI_00811 or SARI_03430 | -
MNXR4402_i: Prephenate:NAD+ oxidoreductase(decarboxylating) | prephenate + NAD(+) ⇌ NADH(2-) + CO(2) + 3-(4-hydroxyphenyl)pyruvate | intracellular | 1.3.1.12, 1.3.1.43, 1.3.1.52 | SARI_00258 or MetaCyc_GH9O_3372_MONOMER | -
MNXR4403_i: Prephenate:NADP+ oxidoreductase(decarboxylating) | CO(2) + 3-(4-hydroxyphenyl)pyruvate + NADPH ⇌ NADP(+) + prephenate | intracellular | 1.3.1.13, 1.3.1.43 | SARI_00258 or MetaCyc_GH9O_3372_MONOMER | -
MNXR55917_i: Shikimate:NADP+ 3-oxidoreductase | H(+) + NADPH + 3-Dehydroshikimate ⇌ NADP(+) + shikimate | intracellular | 1.1.1.25, 1.1.1.282 | SARI_04226 or MetaCyc_GH9O_1971_MONOMER or MetaCyc_GH9O_4233_MONOMER or MetaCyc_GH9O_4790_MONOMER | -
MNXR8388_i: L-quinate:NADP+ 3-oxidoreductase | H(+) + (-)-3-dehydroquinate + NADPH ⇌ (-)-quinate + NADP(+) | intracellular | 1.1.1.282 | MetaCyc_GH9O_1971_MONOMER | -
MNXR5878_i: L-quinate:NAD+ 3-oxidoreductase | H(+) + NADH(2-) + (-)-3-dehydroquinate ⇌ (-)-quinate + NAD(+) | intracellular | 1.1.1.24, 1.1.1.282 | - | -
MNXR7121_i: L-phenylalanine:NAD+ oxidoreductase (deaminating) | H2O + NAD(+) + L-phenylalanine ⇌ H(+) + NADH(2-) + NH4(+) + keto-phenylpyruvate | intracellular | 1.4.1.20, 1.4.1.9 | SARI_00811 or SARI_01962 or SARI_03430 | -
MNXR56274_i: shikimate:NAD+ 3-oxidoreductase | H(+) + NADH(2-) + 3-Dehydroshikimate ⇌ shikimate + NAD(+) | intracellular | 1.1.1.-, 1.1.1.25, 1.1.1.282 | SARI_04226 | -
MNXR4842_i: ATP:shikimate 3-phosphotransferase | H(+) + 3-phosphoshikimate + ADP ⇌ ATP + shikimate | intracellular | 2.7.1.71 | SARI_02538 or SARI_04128 or MetaCyc_GH9O_3195_MONOMER | -
MNXR59365_i: Shikimate:pyrroloquinoline-quinone 3-oxidoreductase | 3-Dehydroshikimate + pyrroloquinoline quinol(3-) ⇌ pyrroloquinoline quinone + shikimate | intracellular | 1.1.5.8, 1.1.99.25 | SARI_04226 | -
MNXR729_i: chorismate pyruvate-lyase (amino-accepting; anthranilate-forming) | H(+) + anthranilate + H2O + pyruvate ⇌ NH4(+) + chorismate(2-) | intracellular | 4.1.3.27 | SARI_01231 or SARI_01232 | -
MNXR1160_i: 5-O-(1-Carboxyvinyl)-3-phosphoshikimate phosphate-lyase (chorismate-forming) | chorismate(2-) + phosphate ⇌ 5-O-(1-carboxylatovinyl)-3-phosphonatoshikimate | intracellular | 4.2.3.5 | SARI_00516 or MetaCyc_GH9O_584_MONOMER | -
MNXR4464_i: Phosphoenolpyruvate:3-phosphoshikimate 5-O-(1-carboxyvinyl)-transferase | 3-phosphoshikimate + phosphoenolpyruvate ⇌ 5-O-(1-carboxylatovinyl)-3-phosphonatoshikimate + phosphate | intracellular | 2.5.1.19 | SARI_01985 or MetaCyc_GH9O_2535_MONOMER | -
MNXR32743_i: Chorismate pyruvate-lyase (amino-accepting) | H(+) + anthranilate + pyruvate + L-glutamate ⇌ chorismate(2-) + L-glutamine zwitterion | intracellular | 4.1.3.27 | SARI_01231 or SARI_01232 or MetaCyc_GH9O_1519_MONOMER or MetaCyc_GH9O_5205_MONOMER | -
MNXR1159_i: Chorismate pyruvatemutase | chorismate(2-) ⇌ prephenate | intracellular | 5.4.99.5 | SARI_00258 or SARI_00260 or SARI_01713 or MetaCyc_GH9O_2086_MONOMER or MetaCyc_GH9O_3370_MONOMER or MetaCyc_GH9O_3372_MONOMER | -
MNXR4404_i: prephenate hydro-lyase (decarboxylating; phenylpyruvate-forming) | H(+) + prephenate ⇌ CO(2) + H2O + keto-phenylpyruvate | intracellular | 1.3.1.12, 4.2.1.51, 4.2.1.91 | SARI_00260 or MetaCyc_GH9O_3370_MONOMER | -
MNXR3091_i: 1-(2-Carboxyphenylamino)-1-deoxy-D-ribulose-5-phosphate carboxy-lyase(cyclizing) | H(+) + 1-(2-carboxylatophenylamino)-1-deoxy-D-ribulose 5-phosphate(3-) ⇌ CO(2) + H2O + (1S,2R)-1-C-(indol-3-yl)glycerol 3-phosphate(2-) | intracellular | 4.1.1.48 | SARI_01230 or MetaCyc_GH9O_1517_MONOMER | -
MNXR5139_i: L-serine hydro-lyase [adding 1-C-(indol-3-yl)glycerol 3-phosphate; L-tryptophan and glyceraldehyde-3-phosphate-forming] | H2O + D-glyceraldehyde 3-phosphate + L-tryptophan zwitterion ⇌ L-serine + (1S,2R)-1-C-(indol-3-yl)glycerol 3-phosphate(2-) | intracellular | 4.2.1.20 | SARI_01228 or SARI_01229 or MetaCyc_GH9O_1516_MONOMER | -
MNXR5141_i: (1S,2R)-1-C-(indol-3-yl)glycerol 3-phosphate D-glyceraldehyde-3-phosphate-lyase | indole + D-glyceraldehyde 3-phosphate ⇌ (1S,2R)-1-C-(indol-3-yl)glycerol 3-phosphate(2-) | intracellular | 4.1.2.8, 4.2.1.20 | SARI_01228 or MetaCyc_GH9O_1515_MONOMER or MetaCyc_GH9O_1516_MONOMER | -
MNXR5140_i: L-serine hydro-lyase (adding indole; L-tryptophan-forming) | H2O + L-tryptophan zwitterion ⇌ indole + L-serine | intracellular | 4.2.1.122, 4.2.1.20 | SARI_01229 or SARI_01228 or MetaCyc_GH9O_1516_MONOMER | -
MNXR8552_i: L-arogenate hydro-lyase (decarboxylating; L-phenylalanine-forming) | H(+) + L-arogenate(1-) ⇌ CO(2) + H2O + L-phenylalanine | intracellular | 4.2.1.51, 4.2.1.91 | SARI_00260 | -
MNXR32168_i: L-Phenylalanine:2-oxoglutarate aminotransferase | 2-oxoglutarate + L-phenylalanine ⇌ keto-phenylpyruvate + L-glutamate | intracellular | 2.6.1.1, 2.6.1.24, 2.6.1.42, 2.6.1.5, 2.6.1.57, 2.6.1.58, 2.6.1.60, 2.6.1.7, 2.6.1.9 | SARI_03430 or SARI_00811 or SARI_01962 or MetaCyc_GH9O_2512_MONOMER or MetaCyc_GH9O_5222_MONOMER | -
MNXR10200_i: L-Phenylalanine:oxygen oxidoreductase (deaminating) | H2O + dioxygen + L-phenylalanine ⇌ NH4(+) + keto-phenylpyruvate + hydrogen peroxide | intracellular | 1.4.3.2 | SARI_00811 or SARI_01962 or SARI_03430 | -
MNXR14134_i: L-Tyrosine:oxygen oxidoreductase (deaminating) | H(+) + H2O + dioxygen + L-tyrosine zwitterion ⇌ H(+) + NH4(+) + 3-(4-hydroxyphenyl)pyruvate + hydrogen peroxide | intracellular | 1.4.3.2 | SARI_00811 or SARI_01962 or SARI_03430 | -
MNXR18726_i: L-tyrosine:pyruvate aminotransferase | pyruvate + L-tyrosine zwitterion ⇌ 3-(4-hydroxyphenyl)pyruvate + L-alanine zwitterion | intracellular | 2.6.1.58 | SARI_00811 or SARI_01962 or SARI_03430 | -
MNXR8072_i: L-phenylalanine:pyruvate aminotransferase | pyruvate + L-phenylalanine ⇌ keto-phenylpyruvate + L-alanine zwitterion | intracellular | 2.6.1.58 | SARI_00811 or SARI_01962 or SARI_03430 | -
MNXR8691_i: L-arogenate:2-oxoglutarate aminotransferase | oxaloacetate + L-arogenate(1-) ⇌ L-aspartate(1-) + prephenate | intracellular | 2.6.1.57, 2.6.1.78 | SARI_03430 | -
MNXR1486_i: Phosphoenolpyruvate:D-erythrose-4-phosphate C-(1-carboxyvinyl)transferase (phosphate hydrolysing, 2-carboxy-2-oxoethyl-forming) | H2O + D-erythrose 4-phosphate(2-) + phosphoenolpyruvate ⇌ 7-phospho-2-dehydro-3-deoxy-D-arabino-heptonate + phosphate | intracellular | 2.5.1.54, 4.1.2.15 | SARI_00257 or SARI_01622 or SARI_02176 or MetaCyc_GH9O_1986_MONOMER or MetaCyc_GH9O_2760_MONOMER or MetaCyc_GH9O_3373_MONOMER | -
MNXR1594_i: 2-Dehydro-3-deoxy-D-arabino-heptonate 7-phosphate phosphate-lyase (cyclyzing) | (-)-3-dehydroquinate + phosphate ⇌ 7-phospho-2-dehydro-3-deoxy-D-arabino-heptonate | intracellular | 4.2.3.4, 4.6.1.3 | SARI_04129 or MetaCyc_GH9O_4327_MONOMER | -
MNXR55047_i: N-(5-Phospho-D-ribosyl)anthranilate:pyrophosphate phosphoribosyl-transferase | anthranilate + 5-phosphoribosyl diphosphate ⇌ diphosphate(3-) + N-(5-phosphonato-beta-D-ribosyl)anthranilate | intracellular | 2.4.2.18 | SARI_01231 or MetaCyc_GH9O_1518_MONOMER | -
MNXR4422_i: N-(5-Phospho-beta-D-ribosyl)anthranilate ketol-isomerase | N-(5-phosphonato-beta-D-ribosyl)anthranilate ⇌ 1-(2-carboxylatophenylamino)-1-deoxy-D-ribulose 5-phosphate(3-) | intracellular | 5.3.1.24 | SARI_01230 or MetaCyc_GH9O_1517_MONOMER | -
MNXR55233_i: 3-Dehydroquinate hydro-lyase | H2O + 3-Dehydroshikimate ⇌ (-)-3-dehydroquinate | intracellular | 4.2.1.10 | SARI_01618 or MetaCyc_GH9O_1972_MONOMER | -
MNXR55234_i: 3-dehydroshikimate hydro-lyase | 3-Dehydroshikimate ⇌ H2O + 3,4-dihydroxybenzoate | intracellular | 4.2.1.118 | - | -
MNXR20817_i: 2-oxopropanal:D-fructose 1,6-bisphosphate glycerone-phosphotransferase | methylglyoxal + D-fructofuranose 1,6-bisphosphate(4-) ⇌ 1-deoxy-D-threo-hexo-2,5-diulose 6-phosphate + D-glyceraldehyde 3-phosphate | intracellular | 2.2.1.11 | MetaCyc_GH9O_4688_MONOMER | -